Exchange and demand reactions in an organism or community that the file does not name
Subsystem of SRR9222049.asm1 (Gibbons-Lab/2021_microbiome_course_data), a genome-scale metabolic model of an organism or community that the file does not name. It holds 229 reactions.

Boundary reactions, cytosol, leaves the system: 2-Octaprenyl-6-hydroxyphenol; Lipoate (protein bound); (2R,4S)-2-methyl-2,3,3,4-tetrahydroxytetrahydrofuran.

Boundary reactions, extracellular space, both ways: (S)-Propane-1,2-diol; 1,4-alpha-D-glucan; 2,5-diketo-D-gluconate; 2 Hydroxymethyl phenol; 2 methylpropanoic acid; 2-Phosphoglycolate; 3-Methylbutanoic acid; 3 methylbutanoic acid; 4-Amino-5-hydroxymethyl-2-methylpyrimidine; 4-Hydroxy-benzyl alcohol; 4-Hydroxybenzoate; Trans 4 Hydroxy L proline; 5'-deoxyribose; 5-Methylcytosine; L-alanine-L-glutamate; L-Cysteate; 4-aminobenzoate-glutamate; L Arabinitol; Acetaldehyde; N-Acetyl-D-glucosamine; N-Acetyl-L-glutamate; N-Acetyl-D-mannosamine; N-Acetylneuraminate; R Acetoin; Acetamide; Adenine; Beta-Alanine; Ala L asp L; Ala L glu L; Ala-L-Thr-L; D-Alanine; L-Alanine; Ala-Gln; Ala-His; Ala-Leu; L-alanylglycine; D-Allose; N-Acetyl-D-glucosamine(anhydrous)N-Acetylmuramic acid; L-Arabinose; Arbutin; L-Arginine; L-Ascorbate; L-Asparagine; L-Aspartate; Biotin; Butyrate (n-C4:0); Benzoate; Benzyl alcohol; Calcium; L-Carnosine; Cellobiose; Cys Gly; Methanethiol; Choline; Choline sulfate; N,N'-diacetylchitobiose; Citrate; Chloride; Carboxymycobactin T (R=8 carbon, final carbon is carboxyl group); CO2; Coenzyme A; Co2+; L-Carnitine; Copper; L-Cysteine; Diacetylchitobiose; Dextrin; Dihydroxyacetone; Deoxyribose; Enterochelin; Fe2+; Iron (Fe3+); Fe(III)dicitrate; Ferrypyoverdine P putida KT2440 specific; Fe-enterobactin; Folate; Formate; D-Fructose; Sn-Glycero-3-phosphoethanolamine; Beta D-Galactose; D-Galactose; Galactitol; D-Glucosamine; Glycolaldehyde; D-Glucose; Alpha D-glucose; L-Glutamine; L-Glutamate; Glyoxylate; Gly asn L; Gly asp L; Gly-Cys; Glycine; Gly-Gln; Gly glu L; Gly-Leu; Gly-Met; Gly-Phe; Gly pro L C7H12N2O3; Gly-Tyr; D-Glyceraldehyde; Glycine betaine; Glycerol 2-phosphate; Glycerol 3-phosphate; Glycerol; Glycine-glycine-glutamine tripeptide; Reduced glutathione; Guanine; H2O; Hydrogen sulfide; H+; Bicarbonate; L-Histidine; Hydroquinone; Hexanoate (n-C6:0); Hypoxanthine; Isobutanol; L-Isoleucine; Indole; Myo-Inositol; Iron bound extracellular staphyloferrin A; Iron bound extracellular staphyloferrin B; Potassium; Lactose; L-Leucine; Lipoate; Laminaribiose; L-Lysine; Lysine-glutamine-glycine tripeptide; M-Xylene; Alpha Methyl D glucoside; D-Malate; L-Malate; Maltose; Maltoheptaose; Maltohexaose; Maltotriose; Maltotetraose; D-Mannose; 2(alpha-D-Mannosyl)-D-glycerate; Beta Methylglucoside; Melibiose; Methanol; Met L ala L C8H16N2O3S; D-Methionine; L-Methionine; L methionine R oxide; L Methionine S oxide; L-methionine-R-sulfoxide; L-Methionine Sulfoxide.

Boundary reactions, extracellular space, both ways: Magnesium; Manganese; D-Mannitol; Molybdate; Methanesulfonate; Ammonium; NMN; Nitrite; Nitrate; O2; Octadecenoate (n-C18:1); L Ornithine; Ornithine; Oxalate; P-methyltoluene; Phenylacetaldehyde; Phenylethyl alcohol; Phenethylamine; L-Phenylalanine; Protoheme; Phosphate; Propanoyl phosphate; Diphosphate; 1-Propanol; L-Proline; Proline-histidine-glutamine tripeptide; O-Phospho-L-serine; Putrescine; Pyoverdine P putida specific; Quinate; Raffinose; D-Ribose; Riboflavin C17H20N4O6; L-Rhamnose; Sulfur; Salicylate; Salmochelin-S4; Salmochelin-S4-Fe-III; Salicin; D-Sorbitol; Selenate; D-Serine; L-Serine; Serine-glutamine-glycine tripeptide; Selenite; Sulfite; Sulfate; Spermidine; Staphyloferrin A; Staphyloferrin B; Succinate; Sucrose; D-Tagatose; L-tartrate; Taurine; Tetrathionate; Tagatose; Thiamin; L-Threonine; Toluene; Trehalose; L-Tryptophan; Thiosulfate; L-Tyrosine; Undecaprenyl diphosphate; Undecaprenyl phosphate; UMP; Uracil; Urate; Urea; L-Valine; Xanthine; Xylotriose; D-Xylose; Xylobiose; Zinc.